blankName (saracardoso/Metabolic_Models): Blood group biosynthesis
Organism: Homo sapiens
49 reactions and 16 genes.

1. MAR08275, EC 2.4.1.206
   LacCer pool + UDP-N-acetylglucosamine → H+ + lc3Cer + UDP  (Golgi apparatus)
   Genes: B3GNT5

2. MAR08276, EC 2.4.1.-
   lc3Cer + UDP-galactose → H+ + lc4Cer + UDP  (Golgi apparatus)
   Genes: B3GALT5

3. MAR08262, EC 2.4.1.69
   GDP-L-fucose + lc4Cer → GDP + H+ + type I H glycolipid  (Golgi apparatus)
   Genes: FUT1 or FUT2

4. MAR08263
   type I H glycolipid + UDP-N-acetyl-D-galactosamine → H+ + type I A glycolipid + UDP  (Golgi apparatus)
   Genes: ABO Closed in the default model.

5. MAR08264, EC 2.4.1.65
   GDP-L-fucose + type I A glycolipid → fucacgalfucgalacglcgalgluside heparan sulfate + GDP + H+  (Golgi apparatus)
   Genes: FUT5 or FUT6 or FUT3 Closed in the default model.

6. MAR08267, EC 2.4.1.40
   type I H glycolipid + UDP-galactose → H+ + type I B glycolipid + UDP  (Golgi apparatus)
   Genes: ABO Closed in the default model.

7. MAR08268, EC 2.4.1.65
   GDP-L-fucose + type I B glycolipid → fucgalfucgalacglcgalgluside heparan sulfate + GDP + H+  (Golgi apparatus)
   Genes: FUT5 or FUT6 or FUT3 Closed in the default model.

8. MAR08271, EC 2.4.1.65
   GDP-L-fucose + type I H glycolipid → GDP + glycolipid + H+  (Golgi apparatus)
   Genes: FUT5 or FUT6 or FUT3 Closed in the default model.

9. Fucosyltransferase 3 (Galactoside 3 (4)-L-Fucosyltransferase, Lewis Blood Group Included) 1, EC 2.4.1.65
   GDP-L-fucose + type I H glycolipid → GDP + H+ + Leb Glycolipid  (Golgi apparatus)
   Genes: FUT3
   Evidence: PMID 12424536, 12493760, 1977660

10. MAR08318, EC 2.4.99.6
   CMP-N-acetylneuraminate + lc4Cer → acngalacglcgalgluside heparan sulfate + CMP + H+  (Golgi apparatus)
   Genes: ST3GAL4 or ST3GAL3

11. MAR08319
   acngalacglcgalgluside heparan sulfate + GDP-L-fucose → GDP + H+ + IV3Neu5Ac,III4Fuc-Lc4Cer  (Golgi apparatus)
   Genes: FUT3

12. MAR08277, EC 2.4.1.-
   lc3Cer + UDP-galactose → H+ + lactoneotetraosylceramide + UDP  (Golgi apparatus)
   Genes: B3GNT3

13. MAR08278, EC 2.4.1.-
   lactoneotetraosylceramide + UDP-N-acetylglucosamine → H+ + nLc5Cer + UDP  (Golgi apparatus)
   Genes: B3GNT2

14. MAR08279, EC 2.4.1.-
   nLc5Cer [Golgi apparatus] + UDP-galactose [Golgi apparatus] → H+ [Golgi apparatus] + nLc6Cer [cytosol] + UDP [Golgi apparatus]
   Genes: B3GNT3 Closed in the default model.

15. UDP-GlcNac:Betagal Beta-1, 3-N-Acetylglucosaminyltransferase 3, Golgi Apparatus
   nLc5Cer + UDP-galactose → H+ + nLc6Cer + UDP  (Golgi apparatus)
   Genes: B3GNT3
   Evidence: PMID 10072769

16. MAR08291, EC 2.4.1.69
   GDP-L-fucose + nLc6Cer → GDP + H+ + VI2Fuc-nLc6  (Golgi apparatus)
   Genes: FUT1 or FUT2 Closed in the default model.

17. MAR08292, EC 2.4.1.40
   UDP-N-acetyl-D-galactosamine + VI2Fuc-nLc6 → acgalfucgalacglcgal14acglcgalgluside heparan sulfate + H+ + UDP  (Golgi apparatus)
   Genes: ABO Closed in the default model.

18. MAR08293, EC 2.4.1.-
   acgalfucgalacglcgal14acglcgalgluside heparan sulfate + UDP-galactose → galacgalfucgalacglcgal14acglcgalgluside heparan sulfate + H+ + UDP  (Golgi apparatus)
   Genes: B3GNT3 Closed in the default model.

19. MAR08294, EC 2.4.1.69
   galacgalfucgalacglcgal14acglcgalgluside heparan sulfate + GDP-L-fucose → fucgalacgalfucgalacglcgal14acglcgalgluside heparan sulfate + GDP + H+  (Golgi apparatus)
   Genes: FUT1 or FUT2 Closed in the default model.

20. MAR08295, EC 2.4.1.40
   fucgalacgalfucgalacglcgal14acglcgalgluside heparan sulfate + UDP-N-acetyl-D-galactosamine → H+ + type IIIAb + UDP  (Golgi apparatus)
   Genes: ABO Closed in the default model.

21. MAR08298, EC 2.4.1.40
   UDP-galactose + VI2Fuc-nLc6 → galfucgalacglcgal14acglcgalgluside heparan sulfate + H+ + UDP  (Golgi apparatus)
   Genes: ABO Closed in the default model.

22. MAR08330, EC 2.4.1.-
   GDP-L-fucose + VI2Fuc-nLc6 → fucfucgalacglcgal14acglcgalgluside heparan sulfate + GDP + H+  (Golgi apparatus)
   Genes: FUT9 Closed in the default model.

23. MAR08331, EC 2.4.1.-
   fucfucgalacglcgal14acglcgalgluside heparan sulfate + GDP-L-fucose → fucfucfucgalacglcgal14acglcgalgluside heparan sulfate + GDP + H+  (Golgi apparatus)
   Genes: FUT9 Closed in the default model.

24. MAR08305
   nLc6Cer + UDP-N-acetylglucosamine → H+ + nLc7Cer + UDP  (Golgi apparatus)
   Genes: B3GNT2

25. MAR08306, EC 2.4.1.-
   nLc7Cer + UDP-galactose → H+ + nLc8Cer + UDP  (Golgi apparatus)
   Genes: B3GNT3

26. MAR08307, EC 2.4.1.-
   GDP-L-fucose + nLc8Cer → fucgalacglc13galacglcgal14acglcgalgluside heparan sulfate + GDP + H+  (Golgi apparatus)
   Genes: FUT9

27. MAR08308, EC 2.4.1.-
   fucgalacglc13galacglcgal14acglcgalgluside heparan sulfate + GDP-L-fucose → fucfucgalacglc13galacglcgal14acglcgalgluside heparan sulfate + GDP + H+  (Golgi apparatus)
   Genes: FUT9

28. MAR08309, EC 2.4.1.-
   fucfucgalacglc13galacglcgal14acglcgalgluside heparan sulfate + GDP-L-fucose → fucfucfucgalacglc13galacglcgal14acglcgalgluside heparan sulfate + GDP + H+  (Golgi apparatus)
   Genes: FUT9

29. MAR08316, EC 2.4.1.150
   nLc6Cer + UDP-N-acetylglucosamine → G00077 + H+ + UDP  (Golgi apparatus)
   Genes: GCNT2 Closed in the default model.

30. MAR08317, EC 2.4.1.-
   G00077 [Golgi apparatus] + UDP-galactose [Golgi apparatus] → H+ [cytosol] + iso-nLc8Cer [cytosol] + UDP [Golgi apparatus]
   Genes: B3GNT3 Closed in the default model.

31. UDP-GlcNac:Betagal Beta-1, 3-N-Acetylglucosaminyltransferase 3, Golgi Apparatus
   G00077 + UDP-galactose → H+ + UDP + I-Antigen  (Golgi apparatus)
   Genes: B3GNT3
   Evidence: PMID 10072769 Closed in the default model.

32. Galactoside 2-Alpha-L-Fucosyltransferase 1, EC 2.4.1.69
   2 GDP-L-fucose + I-Antigen → fucfucgalacglcgalacglcgal14acglcgalgluside heparan sulfate + 2 GDP + 2 H+  (Golgi apparatus)
   Genes: FUT1
   Evidence: PMID 2118655 Closed in the default model.

33. MAR08302, EC 2.4.1.40
   fucfucgalacglcgalacglcgal14acglcgalgluside heparan sulfate + 2 UDP-galactose → galgalfucfucgalacglcgalacglcgal14acglcgalgluside heparan sulfate + 2 H+ + 2 UDP  (Golgi apparatus)
   Genes: ABO Closed in the default model.

34. MAR08332, EC 2.4.1.-
   GDP-L-fucose + nLc6Cer → GDP + H+ + V3Fuc-nLc6Cer  (Golgi apparatus)
   Genes: FUT9 Closed in the default model.

35. MAR08333, EC 2.4.1.-
   GDP-L-fucose + V3Fuc-nLc6Cer → fucfuc132galacglcgal14acglcgalgluside heparan sulfate + GDP + H+  (Golgi apparatus)
   Genes: FUT9 Closed in the default model.

36. MAR08334, EC 2.4.1.-
   GDP-L-fucose + nLc6Cer → GDP + H+ + III3Fuc-nLc6Cer  (Golgi apparatus)
   Genes: FUT9 Closed in the default model.

37. MAR08337, EC 2.4.99.10
   CMP-N-acetylneuraminate + nLc6Cer → CMP + H+ + VI3NeuAc-nLc6Cer  (Golgi apparatus)
   Genes: ST3GAL6 Closed in the default model.

38. MAR08280, EC 2.4.1.69
   GDP-L-fucose + lactoneotetraosylceramide → GDP + H+ + type II H glycolipid  (Golgi apparatus)
   Genes: FUT1 or FUT2 Closed in the default model.

39. MAR08281, EC 2.4.1.40
   type II H glycolipid + UDP-galactose → galfuc12gal14acglcgalgluside heparan sulfate + H+ + UDP  (Golgi apparatus)
   Genes: ABO Closed in the default model.

40. MAR08284, EC 2.4.1.40
   type II H glycolipid + UDP-N-acetyl-D-galactosamine → acgalfuc12gal14acglcgalgluside heparan sulfate + H+ + UDP  (Golgi apparatus)
   Genes: ABO Closed in the default model.

41. MAR08285, EC 2.4.1.-
   acgalfuc12gal14acglcgalgluside heparan sulfate + UDP-galactose → galacgalfuc12gal14acglcgalgluside heparan sulfate + H+ + UDP  (Golgi apparatus)
   Genes: B3GNT3 Closed in the default model.

42. MAR08286, EC 2.4.1.69
   galacgalfuc12gal14acglcgalgluside heparan sulfate + GDP-L-fucose → GDP + H+ + type III H glycolipid  (Golgi apparatus)
   Genes: FUT1 or FUT2 Closed in the default model.

43. MAR08288, EC 2.4.1.40
   type III H glycolipid + UDP-N-acetyl-D-galactosamine → H+ + type III A glycolipid + UDP  (Golgi apparatus)
   Genes: ABO Closed in the default model.

44. MAR08287, EC 2.4.1.-
   GDP-L-fucose + type II H glycolipid → GDP + glycolipid + H+  (Golgi apparatus)
   Genes: FUT9 Closed in the default model.

45. Alpha- (1, 3)-Fucosyltransferase, EC 2.4.1.152
   GDP-L-fucose + type II H glycolipid → GDP + H+ + Ley Glycolipid  (Golgi apparatus)
   Genes: FUT9
   Evidence: PMID 10386598 Closed in the default model.

46. MAR08322, EC 2.4.1.-
   GDP-L-fucose + lactoneotetraosylceramide → GDP + H+ + lacto-N-fucopentaosyl-III-ceramide  (Golgi apparatus)
   Genes: FUT9 Closed in the default model.

47. MAR08325, EC 2.4.99.10
   CMP-N-acetylneuraminate + lactoneotetraosylceramide → CMP + H+ + sialyl-3-paragloboside  (Golgi apparatus)
   Genes: ST3GAL6 Closed in the default model.

48. MAR08326, EC 2.4.1.-
   GDP-L-fucose + sialyl-3-paragloboside → GDP + H+ + IV3NeuAc,III3Fuc-nLc4Cer  (Golgi apparatus)
   Genes: FUT9 Closed in the default model.

49. MAR08327, EC 2.4.99.-
   CMP-N-acetylneuraminate + sialyl-3-paragloboside → 3,8-LD1 + CMP + H+  (Golgi apparatus)
   Genes: ST8SIA5 Closed in the default model.